One subsystem of Gut microbiome atlas model msp_0478, a genome-scale metabolic model of [Clostridium] phoceensis (metagenomic species pangenome msp_0478): 8 reactions.
The model file names no subsystems; reactions are grouped by the subsystem or pathway that their identifiers have in BiGG, VMH, KEGG or MetaCyc, so a group may be only a fragment of its pathway.

- 2-Oxoglutarate + L-Leucine ⇌ L-Glutamate + 4MOP in the cytosol. L-Leucine:2-oxoglutarate aminotransferase (EC 2.6.1.42, 2.6.1.6, 2.6.1.67), no gene assigned.
- 2-Oxoglutarate + L-Valine ⇌ L-Glutamate + 3-Methyl-2-oxobutanoate in the cytosol. L-Valine:2-oxoglutarate aminotransferase (EC 2.6.1.42, 2.6.1.6), no gene assigned.
- 2-Oxoglutarate + L-Isoleucine ⇌ L-Glutamate + 3MOP in the cytosol. L-Isoleucine:2-oxoglutarate aminotransferase (EC 2.6.1.42), no gene assigned.
- CoA + 3MOP + 2 Oxidizedferredoxin ⇌ CO2 + H+ + 2-Methylbutyryl-CoA + 2 Reducedferredoxin in the cytosol. (S)-3-methyl-2-oxopentanoate:ferredoxin oxidoreductase(decarboxylating (EC 1.2.7.7), no gene assigned.
- CoA + 3-Methyl-2-oxobutanoate + 2 Oxidizedferredoxin ⇌ CO2 + H+ + Isobutyryl-CoA + 2 Reducedferredoxin in the cytosol. 3-methyl-2-oxobutanoate:ferredoxin oxidoreductase(decarboxylating (EC 1.2.7.7), no gene assigned.
- CoA + 4MOP + 2 Oxidizedferredoxin ⇌ CO2 + H+ + Isovaleryl-CoA + 2 Reducedferredoxin in the cytosol. 4-methyl-2-oxopentanoate:ferredoxin oxidoreductase (decarboxylating (EC 1.2.7.7), no gene assigned.
- ATP + Propionyl-CoA + H2CO3 → ADP + Phosphate + H+ + D-methylmalonyl-CoA in the cytosol. Propanoyl-CoA:carbon-dioxide ligase (ADP-forming) (EC 6.4.1.3), no gene assigned.
- H2O + NAD + 3-Oxo-2-methylpropanoate → NADH + 2 H+ + Methylmalonate in the cytosol. (S)-Methylmalonate semialdehyde:NAD+ oxidoreductase (EC 1.2.1.3), no gene assigned.

Subsystem: Valine, leucine and isoleucine degradation